phaeogem Phytophthora infestans: ubiquinol-10 biosynthesis (prokaryotic)
Organism: Phytophthora infestans
3 reactions and 7 genes.

reaction | equation | compartment | EC | gene rule | PMID
RXN-9230: 4-hydroxybenzoate decaprenyltransferase | all-trans-decaprenyl diphosphate + 4-Hydroxybenzoate => 4-hydroxy-3-decaprenylbenzoate + diphosphate | cytosol | - | (PITG_21215T0 and PITG_12494T0) or (PITG_11137T0) or (PITG_02846T0) | -
RXN-9235 | S-adenosyl-L-methionine + all trans-decaprenyl-2-methoxy-6-1,4-benzoquinol => H+ + 6-methoxy-3-methyl-2-all-trans-decaprenyl-1,4-benzoquinol + S-adenosyl-L-homocysteine | cytosol | - | PITG_07701T0 and PITG_19949T0 | -
RXN-9237: 3-demethylubiquinone-10 3-O-methyltransferase | S-adenosyl-L-methionine + 3-demethylubiquinol-10 => H+ + ubiquinol-10 + S-adenosyl-L-homocysteine | cytosol | - | PITG_17074T0 | -